2702.299 (emmamglass/Gardnerella-Interactions): Folate biosynthesis
Organism: Gardnerella vaginalis
9 reactions and 5 genes.
The model file names no subsystems; reactions are grouped by the subsystem or pathway that their identifiers have in BiGG, VMH, KEGG or MetaCyc, so a group may be only a fragment of its pathway.
Gene identifiers with a prefix, such as gmo:NCTC11323_00860, appear to be sequence matches in KEGG and can belong to other species.

- H2O + GTP => Formamidopyrimidine nucleoside triphosphate + H+ in the cytosol. Gtp 8,9-Hydrolase (EC 3.5.4.16), encoded by gmo:NCTC11323_00860.
- H2O + Formamidopyrimidine nucleoside triphosphate <=> 2,5-Diaminopyrimidine nucleoside triphosphate + Formate + H+ in the cytosol. Formamidopyrimidine Nucleoside Triphosphate Amidohydrolase (EC 3.5.4.16), encoded by gmo:NCTC11323_00860.
- 2,5-Diaminopyrimidine nucleoside triphosphate <=> 2,5-Diamino-6-(5'-triphosphoryl-3',4'-trihydroxy-2'-oxopentyl)- amino-4-oxopyrimidine in the cytosol. 2,5-Diaminopyrimidine Nucleoside Triphosphate Mutase (EC 3.5.4.16), encoded by gmo:NCTC11323_00860.
- 2,5-Diamino-6-(5'-triphosphoryl-3',4'-trihydroxy-2'-oxopentyl)- amino-4-oxopyrimidine => H2O + 7,8-Dihydroneopterin 3'-triphosphate in the cytosol. 2-Amino-4-Hydroxy-6-(Erythro-1,2,3-Trihydroxypropyl) Dihydropteridine Triphosphate Hydrolase (EC 3.5.4.16), encoded by gmo:NCTC11323_00860.
- 7,8-Dihydroneopterin 3'-triphosphate <=> Triphosphate + 6-Pyruvoyltetrahydropterin in the cytosol. 2-Amino-4-Hydroxy-6-(Erythro-1,2,3-Trihydroxypropyl) Dihydropteridine Triphosphate Lyase (EC 4.2.3.12), encoded by lpj:JDM1_0062.
- H2O + 7,8-Dihydroneopterin 3'-triphosphate <=> 2-amino-4-oxo-3,4,5,6,7,8-hexahydropteridine-6-carboxylate + H+ + Acetaldehyde + Triphosphate in the cytosol. 7,8-Dihydroneopterin 3'-Triphosphate Acetaldehyde-Lyase (6-Carboxy-5,6,7,8-Tetrahydropterin And Triphosphate-Forming) (EC 4.1.2.50), encoded by lpj:JDM1_0062.
- 3 H2O + 7,8-Dihydroneopterin 3'-triphosphate => Dihydroneopterin + 3 Phosphate + 2 H+ in the cytosol. 2-Amino-4-Hydroxy-6-(Erythro-1,2,3-Trihydroxypropyl) Dihydropteridine Triphosphate Phosphohydrolase (Alkaline Optimum) (EC 3.1.3.1), encoded by pmo:Pmob_1448 or llm:llmg_1854.
- ABEE + 6-hydroxymethyl dihydropterin <=> H2O + Dihydropteroate in the cytosol. 2-Amino-4-Hydroxy-6-Hydroxymethyl-7,8-Dihydropteridine:4-Aminobenzoate 2-Amino-4-Hydroxydihydropteridine-6-Methenyltransferase (EC 2.5.1.15), no gene assigned.
- Dihydropteroate + ATP + L-Glutamate => ADP + Phosphate + H+ + Dihydrofolate in the cytosol. 7,8-dihydrofolate synthetase (EC 6.3.2.12, 6.3.2.17), encoded by lrr:N134_02680.